Pseudomonas aeruginosa UCBPP-PA14 ABTGC (ccomee/python-file): Pyruvate metabolism
Organism: Pseudomonas aeruginosa UCBPP-PA14
4 reactions and 6 genes.

reaction | equation | compartment | EC | gene rule | PMID
Acetyl-CoA synthetase | PPi + AMP + Acetyl-CoA -> ATP + CoA + Acetate + H+ | cytosol | 6.2.1.1 | PA14_31500 or acsB [PA14_62630] or acsA [PA14_52800] | -
Pyruvate kinase | Phosphate + AMP + Phosphoenolpyruvate + H+ -> H2O + ATP + Pyruvate | cytosol | 2.7.1.40 | pykA [PA14_56240] or pykF [PA14_45050] | -
Glucose 6-phosphate dehydrogenase | NADP + D-glucose-6-phosphate -> NADPH + H+ + 6-phospho-D-glucono-1-5-lactone | cytosol | 1.1.1.49 | zwf [PA14_23070] or zwf [PA14_71800] | -
glucose 6-phosphate dehydrogenase (NAD+) | NADH + H+ + 6-phospho-D-glucono-1-5-lactone -> NAD + D-glucose-6-phosphate | cytosol | 1.1.1.363 | zwf [PA14_23070] or zwf [PA14_71800] | -